Purine metabolism in Bacteroides uniformis CL03T12C37
Subsystem of 997890.6 (emmamglass/PATHGENN), a genome-scale metabolic model of Bacteroides uniformis CL03T12C37. It holds 67 reactions and 94 genes.
The model file names no subsystems; reactions are grouped by the subsystem or pathway that their identifiers have in BiGG, VMH, KEGG or MetaCyc, so a group may be only a fragment of its pathway.
Gene identifiers with a prefix, such as bun:Bun01g_22830, appear to be sequence matches in KEGG and can belong to other species.

reaction | equation | compartment | EC | gene rule | PMID
2',3'-Cyclic GMP 3'-nucleotidohydrolase | 2',3'-Cyclic GMP + H2O <-> Gp + H+ | cytosol | 3.1.4.16 | bun:Bun01g_22830 or ova:OBV_40530 | -
3'-nucleotidase (GMP) | H2O + Gp -> Guanosine + Phosphate | cytosol | 3.1.3.6 | bun:Bun01g_22830 or ova:OBV_40530 | -
5'-AMP nucleotidase | H2O + GMP <-> Phosphate + Guanosine | cytosol | 3.1.3.5 | bun:Bun01g_02790 or bun:Bun01g_15380 or dun:FDZ78_08885 or sala:ESZ53_08050 or bis:DXK01_008870 | -
2',3'-Cyclic AMP 3'-nucleotidohydrolase | 2',3'-Cyclic AMP + H2O <-> 3'-AMP + H+ | cytosol | 3.1.4.16 | bun:Bun01g_22830 or ova:OBV_40530 | -
3'-Adenosine monophosphate phosphohydrolase | H2O + 3'-AMP -> Adenosine + Phosphate | cytosol | 3.1.3.6 | bun:Bun01g_22830 or ova:OBV_40530 | -
Purine Nucleoside Phosphorylase | Phosphate + Adenosine <-> Adenine + Ribose 1-phosphate | cytosol | 2.4.2.1 | bun:Bun01g_17730 | -
ADENPRIBOSYLTRAN-RXN | PRPP + Adenine -> PPi + AMP + H+ | cytosol | 2.4.2.7, 2.4.2.8 | bun:Bun01g_08790 or luo:HHL09_22685 or bun:Bun01g_16810 or paeu:BN889_05176 or fnu:FN2073 | -
Amp Phosphoribohydrolase | H2O + AMP <-> alpha-D-Ribose 5-phosphate + Adenine | cytosol | 3.2.2.4 | mgra:A4G16_06225 or bun:Bun01g_28120 | -
Deoxyadenosine:orthophosphate ribosyltransferase | Adenine + deoxyribose-1-phosphate -> Phosphate + Deoxyadenosine | cytosol | 2.4.2.1 | bun:Bun01g_17730 | -
Inosine:Phosphate Alpha-D-Ribosyltransferase | HYXN + Ribose 1-phosphate -> Phosphate + Inosine | cytosol | 2.4.2.1, 2.4.2.15 | bun:Bun01g_17730 | -
5'-AMP nucleotidase | IMP + H2O <-> Inosine + Phosphate | cytosol | 3.1.3.5, 3.1.3.99 | bun:Bun01g_02790 or bun:Bun01g_15380 or dun:FDZ78_08885 or sala:ESZ53_08050 or bis:DXK01_008870 | -
Xanthosine:Orthophosphate Ribosyltransferase | XAN + Ribose 1-phosphate -> Phosphate + Xanthosine | cytosol | 2.4.2.-, 2.4.2.1 | bun:Bun01g_17730 | -
Purine Nucleoside Phosphorylase | Guanine + Ribose 1-phosphate -> Phosphate + Guanosine | cytosol | 2.4.2.1, 2.4.2.15 | bun:Bun01g_17730 | -
Sulfate Adenylyltransferase | APS + PPi -> Sulfate + ATP | cytosol | 2.7.7.4 | bun:Bun01g_21960 or salg:BS332_11710 or aar:Acear_2132 or kna:B0W47_02390 or fte:Fluta_3921 or thap:FNC98_04310 or apb:SAR116_1532 or bun:Bun01g_21970 or aol:S58_11700 | -
Adenylate Cyclase, Nucleus | ATP -> PPi + H+ + cAMP | cytosol | 4.6.1.1 | arp:NIES39_E02730 or rga:RGR602_CH00817 or lfs:HFV01_24045 or len:LEP3755_10520 or aba:Acid345_2395 or con:TQ29_09090 or bun:Bun01g_04180 or mesw:A9K65_013865 or lvn:BWR22_08240 or ter:Tery_3412 or emx:FKV68_21460 or lbo:LBWT_16550 or lep:Lepto7376_4199 or bof:FQV39_14725 or dori:FH5T_13955 or bof:FQV39_14950 or rhl:LPU83_pLPU83d0820 or oac:Oscil6304_5106 or dpr:Despr_0723 or sulr:B649_05835 | -
Adenosine 3',5'-Phosphate 5'-Nucleotidohydrolase, Nucleus | cAMP + H2O -> AMP + H+ | cytosol | 3.1.4.17, 3.1.4.53 | hmu:Hmuk_0118 or ccoh:SAMEA4530647_0482 or maqu:Maq22A_c25725 or dfe:Dfer_0992 or aalg:AREALGSMS7_03942 or rpj:N234_11515 or nbv:T478_0418 or ntn:D5366_02110 or fsy:FsymDg_3445 | -
Guanylate Cyclase, Nucleus | GTP -> cGMP + PPi + H+ | cytosol | 4.6.1.1, 4.6.1.2 | arp:NIES39_E02730 or rga:RGR602_CH00817 or lfs:HFV01_24045 or len:LEP3755_10520 or aba:Acid345_2395 or con:TQ29_09090 or bun:Bun01g_04180 or mesw:A9K65_013865 or lvn:BWR22_08240 or ter:Tery_3412 or emx:FKV68_21460 or lbo:LBWT_16550 or lep:Lepto7376_4199 or bof:FQV39_14725 or dori:FH5T_13955 or bof:FQV39_14950 or rhl:LPU83_pLPU83d0820 or oac:Oscil6304_5106 or dpr:Despr_0723 or sulr:B649_05835 | -
3.6.4.9-RXN | H2O + ATP -> ADP + Phosphate + H+ | cytosol | 3.6.1.15, 3.6.1.3, 3.6.1.5 | cia:BEN51_12455 or bun:Bun01g_23920 or mana:MAMMFC1_02834 or bun:Bun01g_14770 or aft:BBF96_01750 or agr:AGROH133_05421 | -
Diphosphate 5-Phospho-Alpha-D-Ribosyltransferase | Guanine + PRPP -> GMP + PPi + H+ | cytosol | 2.4.2.22, 2.4.2.7, 2.4.2.8 | bun:Bun01g_08790 or luo:HHL09_22685 or bun:Bun01g_16810 or paeu:BN889_05176 or fnu:FN2073 | -
Guanylate Kinase | ATP + H+ + GMP <-> ADP + GDP | cytosol | 2.7.4.8 | bun:Bun01g_36970 | -
1-(5'-Phosphoribosyl)-5-Amino-4-Imidazolecarboxamide:Pyrophosphate Phosphoribosyltransferase | 5-Amino-4-imidazolecarboxyamide + PRPP -> AICAR + PPi + H+ | cytosol | 2.4.2.7 | bun:Bun01g_08790 or fnu:FN2073 | -
10-Formyltetrahydrofolate:5'-phosphoribosyl-5-amino-4- | 10-Formyltetrahydrofolate + AICAR <-> FAICAR + Tetrahydrofolate | cytosol | 2.1.2.3 | bun:Bun01g_13400 or bun:Bun01g_15440 | -
Phosphoribosylglycinamide Formyltransferase | 10-Formyltetrahydrofolate + GAR <-> H+ + Tetrahydrofolate + N-Formyl-GAR | cytosol | 2.1.2.2 | bun:Bun01g_09720 or bun:Bun01g_28480 | -
Phosphoribosylformylglycinamidine Synthase | H2O + ATP + L-Glutamine + N-Formyl-GAR -> ADP + Phosphate + L-Glutamate + H+ + 5'-Phosphoribosylformylglycinamidine | cytosol | 6.3.5.3 | bun:Bun01g_18840 | -
Phosphoribosylformylglycinamidine Cyclo-Ligase | 5'-Phosphoribosylformylglycinamidine + ATP <-> AIR + ADP + Phosphate + H+ | cytosol | 6.3.3.1 | bun:Bun01g_16670 | -
IMP 1,2-hydrolase (decyclizing) | FAICAR -> H2O + IMP | cytosol | 2.1.2.3, 3.5.4.10 | bun:Bun01g_13400 or bun:Bun01g_15440 | -
ADENYLOSUCCINATE-SYNTHASE-RXN | GTP + L-Aspartate + IMP -> Phosphate + GDP + 2 H+ + Adenylosuccinate | cytosol | 6.3.4.4 | bun:Bun01g_17900 | -
6-N-(1,2-dicarboxyethyl)AMP AMP-lyase | Adenylosuccinate <-> AMP + Fumarate | cytosol | 4.3.2.2 | bun:Bun01g_01650 | -
6-N-(1,2-Dicarboxyethyl)Amp Amp-Lyase | SAICAR <-> Fumarate + AICAR | cytosol | 4.3.2.2 | bun:Bun01g_01650 | -
IMP dehydrogenase | H2O + NAD + IMP <-> NADH + H+ + XMP | cytosol | 1.1.1.205 | bun:Bun01g_01770 or mig:Metig_1011 or crd:CRES_1815 or moi:MOVS_07315 | -
Xanthosine 5'-Phosphate Phosphohydrolase | XMP + H2O -> Xanthosine + Phosphate | cytosol | 3.1.3.5 | bun:Bun01g_02790 or bun:Bun01g_15380 or dun:FDZ78_08885 or sala:ESZ53_08050 or bis:DXK01_008870 | -
Gmp Synthetase | ATP + NH3 + XMP -> PPi + AMP + 3 H+ + GMP | cytosol | 6.3.4.1, 6.3.5.2 | bun:Bun01g_17250 or bun:Bun01g_17240 | -
GMP synthase | H2O + ATP + L-Glutamine + XMP -> PPi + AMP + L-Glutamate + 3 H+ + GMP | cytosol | 6.3.5.2 | bun:Bun01g_17250 or bun:Bun01g_17240 | -
Phosphoribosylaminoimidazole-Succinocarboxamide Synthetase | L-Aspartate + 5'-Phosphoribosyl-4-carboxy-5-aminoimidazole + ATP -> SAICAR + ADP + Phosphate + 2 H+ | cytosol | 6.3.2.6 | bun:Bun01g_16740 or mik:FOE78_19025 | -
Adenylylsulfate Kinase | ATP + APS <-> 3-phosphoadenylylsulfate + ADP + H+ | cytosol | 2.7.1.25 | bun:Bun01g_21950 or aar:Acear_2132 or kna:B0W47_02390 or apb:SAR116_1532 or aol:S58_11700 | -
5'-Nucleotidase | H2O + AMP -> Phosphate + Adenosine | cytosol | 3.1.3.5 | bun:Bun01g_02790 or bun:Bun01g_15380 or dun:FDZ78_08885 or sala:ESZ53_08050 or bis:DXK01_008870 | -
2'-Deoxyadenosine 5'-monophosphate phosphohydrolase | dAMP + H2O -> Deoxyadenosine + Phosphate | cytosol | 3.1.3.5 | bun:Bun01g_02790 or bun:Bun01g_15380 or dun:FDZ78_08885 or sala:ESZ53_08050 or bis:DXK01_008870 | -
Gtp Diphosphokinase | ATP + GTP <-> Guanosine 5'-triphosphate,3'-diphosphate + AMP + 2 H+ | cytosol | 2.7.6.5 | bun:Bun01g_28500 or bun:Bun01g_15310 | -
Guanosine-5'-Triphosphate,3'-Diphosphate Pyrophosphatase | H2O + Guanosine 5'-triphosphate,3'-diphosphate -> Phosphate + H+ + Guanosine 3',5'-bis(diphosphate) | cytosol | 3.6.1.11, 3.6.1.40 | tav:G4V39_10830 or bvu:BVU_3507 | -
Guanosine-3',5'-bis(diphosphate) 3'-pyrophosphohydrolase | Guanosine 3',5'-bis(diphosphate) + H2O -> GDP + PPi | cytosol | 3.1.7.2 | bun:Bun01g_28500 or bun:Bun01g_15310 | -
Hypoxanthine Phosphoribosyltransferase | HYXN + PRPP -> PPi + H+ + IMP | cytosol | 2.4.2.8 | luo:HHL09_22685 or bun:Bun01g_16810 or paeu:BN889_05176 | -
Xmp:Pyrophosphate Phosphoribosyltransferase | XAN + PRPP -> PPi + H+ + XMP | cytosol | 2.4.2.22, 2.4.2.8 | luo:HHL09_22685 or bun:Bun01g_16810 or paeu:BN889_05176 | -
2'-Deoxyguanosine 5'-diphosphate:oxidized-thioredoxin | GDP + trdrd <-> dGDP + H2O + trdox | cytosol | 1.17.4.1 | bun:Bun01g_00030 | -
Dgmp Phosphotransferase | ATP + H+ + dGMP <-> ADP + dGDP | cytosol | 2.7.4.12, 2.7.4.8 | bun:Bun01g_36970 | -
dATP:pyruvate O2-phosphotransferase | Phosphoenolpyruvate + H+ + dGDP <-> Pyruvate + dGTP | cytosol | 2.7.1.40 | bun:Bun01g_05600 | -
GTP:pyruvate 2-O-phosphotransferase | GDP + Phosphoenolpyruvate + H+ <-> Pyruvate + GTP | cytosol | 2.7.1.40 | bun:Bun01g_05600 | -
dATP:pyruvate 2-O-phosphotransferase | Phosphoenolpyruvate + H+ + dADP <-> dATP + Pyruvate | cytosol | 2.7.1.40 | bun:Bun01g_05600 | -
2'-Deoxyadenosine 5'-Triphosphate:Oxydized-Thioredoxin 2'-Oxidoreductase | ATP + trdrd <-> H2O + dATP + trdox | cytosol | 1.17.4.2 | cfm:BJL90_04050 | -
2'-Deoxyadenosine 5'-diphosphate:oxidized-thioredoxin | ADP + trdrd <-> dADP + H2O + trdox | cytosol | 1.17.4.1 | bun:Bun01g_00030 | -
Atp:Damp Phosphotransferase | ATP + H+ + dAMP <-> ADP + dADP | cytosol | 2.7.4.11, 2.7.4.3 | bun:Bun01g_16800 | -
2'-Deoxyguanosine 5'-Triphosphate:Oxydized-Thioredoxin 2'-Oxidoreductase | GTP + trdrd <-> H2O + dGTP + trdox | cytosol | 1.17.4.2 | cfm:BJL90_04050 | -
dGTP triphosphohydrolase | dGTP + H2O <-> Deoxyguanosine + Triphosphate + H+ | cytosol | 3.1.5.1 | bun:Bun01g_04340 | -
2'-Deoxyguanosine 5'-triphosphate diphosphohydrolase | H2O + dGTP -> PPi + 2 H+ + dGMP | cytosol | 3.6.1.-, 3.6.1.19 | bun:Bun01g_08050 or bun:Bun01g_36390 | -
2'-Deoxyguanosine 5'-monophosphate phosphohydrolase | dGMP + H2O -> Phosphate + Deoxyguanosine | cytosol | 3.1.3.5 | bun:Bun01g_02790 or bun:Bun01g_15380 or dun:FDZ78_08885 or sala:ESZ53_08050 or bis:DXK01_008870 | -
Glutamine Ribosylpyrophosphate 5-Phosphate Amidotransferase | H2O + L-Glutamine + PRPP -> PPi + L-Glutamate + H+ + 5-Phosphoribosylamine | cytosol | 2.4.2.14 | bun:Bun01g_28860 or bun:Bun01g_20790 | -
Phosphoribosylglycinamide Synthetase | 5-Phosphoribosylamine + ATP + Glycine -> GAR + ADP + Phosphate + H+ | cytosol | 6.3.4.13 | bun:Bun01g_06630 | -
Adenylokinase | ATP + AMP + H+ <-> 2 ADP | cytosol | 2.7.4.3 | bun:Bun01g_16800 | -
2'-Deoxyinosine-5'-triphosphate pyrophosphohydrolase | dITP + H2O -> dIMP + PPi + 2 H+ | cytosol | 3.6.1.-, 3.6.1.19 | bun:Bun01g_08050 or bun:Bun01g_36390 | -
XTP pyrophosphohydrolase | XTP + H2O -> PPi + 2 H+ + XMP | cytosol | 3.6.1.-, 3.6.1.19, 3.6.1.66 | bun:Bun01g_08050 or bun:Bun01g_36390 | -
GTP diphosphohydrolase (diphosphate-forming) | H2O + GTP -> PPi + 2 H+ + GMP | cytosol | 3.6.1.19, 3.6.1.8 | bun:Bun01g_08050 or bun:Bun01g_36390 | -
Inosine 5'-triphosphate pyrophosphohydrolase | H2O + ITP -> PPi + 2 H+ + IMP | cytosol | 3.6.1.-, 3.6.1.19, 3.6.1.8 | bun:Bun01g_08050 or bun:Bun01g_36390 | -
APS:ATP adenylyltransferase | ATP + APS -> AppppA + Sulfate + H+ | cytosol | 2.7.7.53 | ocn:CUC15_19120 | -
ADP:ATP adenylyltransferase | ATP + ADP -> Phosphate + H+ + AppppA | cytosol | 2.7.7.53 | ocn:CUC15_19120 | -
Adp-Ribose Pyrophosphatase | ADPribose + H2O -> AMP + 2 H+ + ribose-5-phosphate | cytosol | 3.6.1.-, 3.6.1.13, 3.6.1.21 | bfr:BF4292 | -
5-carboxyamino-1-(5-phospho-D-ribosyl)imidazole carboxymutase | 5'-Phosphoribosyl-4-carboxy-5-aminoimidazole -> 5-phosphoribosyl-5-carboxyaminoimidazole + H+ | cytosol | 5.4.99.18 | bun:Bun01g_04960 | -
Deoxyguanosine:orthophosphate ribosyltransferase | Guanine + deoxyribose-1-phosphate -> Phosphate + Deoxyguanosine | cytosol | 2.4.2.1, 2.4.2.4 | bun:Bun01g_17730 | -
Deoxyinosine:orthophosphate ribosyltransferase | HYXN + deoxyribose-1-phosphate -> Deoxyinosine + Phosphate | cytosol | 2.4.2.1, 2.4.2.4 | bun:Bun01g_17730 | -

Genes: hmu:Hmuk_0118, ccoh:SAMEA4530647_0482, maqu:Maq22A_c25725, dfe:Dfer_0992, aalg:AREALGSMS7_03942, rpj:N234_11515, nbv:T478_0418, ntn:D5366_02110, fsy:FsymDg_3445, bun:Bun01g_22830, ova:OBV_40530, bun:Bun01g_21960, salg:BS332_11710, aar:Acear_2132, kna:B0W47_02390, fte:Fluta_3921, thap:FNC98_04310, apb:SAR116_1532, bun:Bun01g_21970, aol:S58_11700, arp:NIES39_E02730, rga:RGR602_CH00817, lfs:HFV01_24045, len:LEP3755_10520, aba:Acid345_2395, con:TQ29_09090, bun:Bun01g_04180, mesw:A9K65_013865, lvn:BWR22_08240, ter:Tery_3412, emx:FKV68_21460, lbo:LBWT_16550, lep:Lepto7376_4199, bof:FQV39_14725, dori:FH5T_13955, bof:FQV39_14950, rhl:LPU83_pLPU83d0820, oac:Oscil6304_5106, dpr:Despr_0723, sulr:B649_05835, cia:BEN51_12455, bun:Bun01g_23920, mana:MAMMFC1_02834, bun:Bun01g_14770, aft:BBF96_01750, agr:AGROH133_05421, bun:Bun01g_04340, bun:Bun01g_08790, luo:HHL09_22685, bun:Bun01g_16810, paeu:BN889_05176, fnu:FN2073, bun:Bun01g_16740, mik:FOE78_19025, bun:Bun01g_21950, bun:Bun01g_02790, bun:Bun01g_15380, dun:FDZ78_08885, sala:ESZ53_08050, bis:DXK01_008870, bun:Bun01g_28500, bun:Bun01g_15310, bun:Bun01g_00030, bun:Bun01g_06630, bun:Bun01g_13400, bun:Bun01g_15440, bun:Bun01g_28860, bun:Bun01g_20790, bun:Bun01g_17250, bun:Bun01g_17240, bun:Bun01g_16800, bun:Bun01g_01650, bun:Bun01g_08050, bun:Bun01g_36390, bun:Bun01g_16670, bun:Bun01g_17900, ocn:CUC15_19120, bun:Bun01g_01770, mig:Metig_1011, crd:CRES_1815, moi:MOVS_07315, bun:Bun01g_36970, bfr:BF4292, bun:Bun01g_05600, bun:Bun01g_09720, bun:Bun01g_28480, bun:Bun01g_18840, tav:G4V39_10830, bvu:BVU_3507, bun:Bun01g_04960, mgra:A4G16_06225, bun:Bun01g_28120, cfm:BJL90_04050, bun:Bun01g_17730